Nucleotide Salvage Pathway in an organism or community that the file does not name
Subsystem of OcolligataOC4 (maureencarey/paradigm), a genome-scale metabolic model of an organism or community that the file does not name. It holds 33 reactions and 14 genes.
The model file names no subsystems; reactions are grouped by the subsystem or pathway that their identifiers have in BiGG, VMH, KEGG or MetaCyc, so a group may be only a fragment of its pathway.

- Adenosine + ATP => ADP + AMP + H+ in the cytosol. Adenosine kinase (EC 2.7.1.20, 2.7.1.74), encoded by M896_060650-t26_1-p1.
- ADP + Glutaredoxin (reduced) => DADP + Glutaredoxin (oxidized) + H2O in the cytosol. Ribonucleoside-diphosphate reductase (ADP) (glutaredoxin), encoded by M896_021740-t26_1-p1 or M896_052020-t26_1-p1.
- ATP + DADP => ADP + DATP in the cytosol. Nucleoside-diphosphate kinase (ATP:dADP) (EC 2.7.4.6), encoded by M896_070590-t26_1-p1.
- GDP + Glutaredoxin (reduced) => DGDP + Glutaredoxin (oxidized) + H2O in the cytosol. Ribonucleoside-diphosphate reductase (GDP) (glutaredoxin), encoded by M896_021740-t26_1-p1 or M896_052020-t26_1-p1.
- ATP + DGDP => ADP + DGTP in the cytosol. Nucleoside-diphosphate kinase (ATP:dGDP) (EC 2.7.4.6), encoded by M896_070590-t26_1-p1.
- Glutaredoxin (reduced) + UDP => DUDP + Glutaredoxin (oxidized) + H2O in the cytosol. Ribonucleoside-diphosphate reductase (UDP) (glutaredoxin), encoded by M896_021740-t26_1-p1 or M896_052020-t26_1-p1.
- ATP + DUDP => ADP + DUTP in the cytosol. Nucleoside-diphosphate kinase (ATP:dUDP) (EC 2.7.4.6), encoded by M896_070590-t26_1-p1.
- DUTP + H2O => DUMP + H+ + Diphosphate in the cytosol. DUTP diphosphatase (EC 3.6.1.23, 3.6.1.9, 3.6.1.-), encoded by M896_060460-t26_1-p1.
- ATP + DUMP => ADP + DUDP in the cytosol. Uridylate kinase (dUMP) (EC 2.7.4.9, 2.7.4.13, 2.7.4.4), encoded by M896_030450-t26_1-p1.
- DUMP + 5,10-Methylenetetrahydrofolate => 7,8-Dihydrofolate + DTMP in the cytosol. Thymidylate synthase (EC 2.1.1.45), encoded by M896_130020-t26_1-p1.
- ATP + DTMP => ADP + DTDP in the cytosol. DTMP kinase (EC 2.7.4.9, 2.7.4.13, 2.7.4.12), encoded by M896_041680-t26_1-p1.
- ATP + DTDP => ADP + DTTP in the cytosol. Nucleoside-diphosphate kinase (ATP:dTDP) (EC 2.7.4.6), encoded by M896_070590-t26_1-p1.
- ATP + DAMP => ADP + DADP in the cytosol. Deoxyadenylate kinase (EC 2.7.4.11, 2.7.4.3, 2.7.4.13), encoded by M896_050870-t26_1-p1 or M896_060650-t26_1-p1.
- ATP + UMP => ADP + UDP in the cytosol. UMP kinase (EC 2.7.4.22, 2.7.4.14, 2.7.4.4), encoded by M896_030450-t26_1-p1.
- AMP + GTP => ADP + GDP in the cytosol. Adentylate kinase (GTP) (EC 2.7.4.10, 2.7.4.4), encoded by M896_060650-t26_1-p1.
- 2 ATP + H+ => P1,P4-Bis(5'-adenosyl) tetraphosphate + Diphosphate in the cytosol. Ap4A synthetase (EC 2.7.7), encoded by M896_041040-t26_1-p1.
- Cytosine + H2O + H+ => Ammonium + Uracil in the cytosol. Cytosine deaminase (EC 3.5.4.1), encoded by M896_110420-t26_1-p1.
- ATP + DGMP => ADP + DGDP in the cytosol. Deoxyguanylate kinase (dGMP:ATP) (EC 2.7.4.13, 2.7.4.12, 2.7.4.8), encoded by M896_011150-t26_1-p1.
- ATP + GDP => ADP + GTP in the cytosol. Nucleoside-diphosphate kinase (ATP:GDP) (EC 2.7.4.6), encoded by M896_070590-t26_1-p1.
- ATP + UDP => ADP + UTP in the cytosol. Nucleoside-diphosphate kinase (ATP:UDP) (EC 2.7.4.6), encoded by M896_070590-t26_1-p1.
- GDP + Reduced thioredoxin => DGDP + H2O + Oxidized thioredoxin in the cytosol. Ribonucleoside-diphosphate reductase (GDP) (EC 1.17.4.1), encoded by (M896_050840-t26_1-p1 and M896_060720-t26_1-p1) or M896_050840-t26_1-p1.
- AMP + ATP => 2 ADP in the cytosol. Adenylate kinase (EC 2.7.4.3), encoded by M896_050870-t26_1-p1 or M896_060650-t26_1-p1.
- AMP + ITP => ADP + IDP in the cytosol. Adentylate kinase (ITP), encoded by M896_060650-t26_1-p1.
- ATP + CMP => ADP + CDP in the cytosol. Cytidylate kinase (CMP) (EC 2.7.4.25, 2.7.4.14), encoded by M896_030450-t26_1-p1.
- ATP + CDP => ADP + CTP in the cytosol. Nucleoside-diphosphate kinase (ATP:CDP) (EC 2.7.4.6), encoded by M896_070590-t26_1-p1.
- CDP + Reduced thioredoxin => DCDP + H2O + Oxidized thioredoxin in the cytosol. Ribonucleoside-diphosphate reductase (CDP) (EC 1.17.4.1), encoded by (M896_050840-t26_1-p1 and M896_060720-t26_1-p1) or M896_050840-t26_1-p1.
- ATP + DCDP => ADP + DCTP in the cytosol. Nucleoside-diphosphate kinase (ATP:dCDP) (EC 2.7.4.6), encoded by M896_070590-t26_1-p1.
- CDP + Glutaredoxin (reduced) => DCDP + Glutaredoxin (oxidized) + H2O in the cytosol. Ribonucleoside-diphosphate reductase (CDP) (glutaredoxin), encoded by M896_021740-t26_1-p1 or M896_052020-t26_1-p1.
- ATP + DCMP => ADP + DCDP in the cytosol. Cytidylate kinase (dCMP) (EC 2.7.4.25, 2.7.4.13, 2.7.4.14), encoded by M896_030450-t26_1-p1.
- ADP + Reduced thioredoxin => DADP + H2O + Oxidized thioredoxin in the cytosol. Ribonucleoside-diphosphate reductase (ADP) (EC 1.17.4.1), encoded by (M896_050840-t26_1-p1 and M896_060720-t26_1-p1) or M896_050840-t26_1-p1.
- Reduced thioredoxin + UDP => DUDP + H2O + Oxidized thioredoxin in the cytosol. Ribonucleoside-diphosphate reductase (UDP) (EC 1.17.4.1), encoded by (M896_050840-t26_1-p1 and M896_060720-t26_1-p1) or M896_050840-t26_1-p1.
- GDP + H2O => GMP + H+ + Phosphate in the cytosol. Nucleoside diphosphatase  GDP (EC 3.6.1.42, 3.6.1.5, 3.6.1.6), no gene assigned.
- ATP + GMP => ADP + GDP in the cytosol. Guanylate kinase (GMP:ATP) (EC 2.7.4.8), encoded by M896_011150-t26_1-p1.

Genes: M896_060650-t26_1-p1, M896_060460-t26_1-p1, M896_070590-t26_1-p1, M896_021740-t26_1-p1, M896_052020-t26_1-p1, M896_050840-t26_1-p1, M896_060720-t26_1-p1, M896_050870-t26_1-p1, M896_011150-t26_1-p1, M896_030450-t26_1-p1, M896_041040-t26_1-p1, M896_110420-t26_1-p1, M896_041680-t26_1-p1, M896_130020-t26_1-p1